# Histidine metabolism - Neisseria meningitidis G2136 (serogroup B)
KEGG pathway nmd00340
Organism: Neisseria meningitidis G2136 (serogroup B) (Prokaryotes > Bacteria > Betaproteobacteria > Neisseria)
The steps and any description are KEGG's general ones. This genome's genes are matched to them by orthology.
Only part of this genome's gene assignments is listed here.
Class: Metabolism > Amino acid metabolism

Histidine biosynthesis, PRPP => histidine (module M00026, complete in this genome)
(1) 5-Phospho-alpha-D-ribose 1-diphosphate <=> 1-(5-Phospho-D-ribosyl)-ATP. 1-(5-Phospho-D-ribosyl)-ATP + Diphosphate <=> ATP + 5-Phospho-alpha-D-ribose 1-diphosphate (R01071, EC 2.4.2.17). Catalysed by ATP phosphoribosyltransferase: hisG (NMBG2136_1451).
(2) 1-(5-Phospho-D-ribosyl)-ATP => Phosphoribosyl-AMP. Reaction R04035.
(3) Phosphoribosyl-AMP => 5-(5-Phospho-D-ribosylaminoformimino)-1-(5-phosphoribosyl)-imidazole-4-carboxamide. Phosphoribosyl-AMP + H2O <=> 5-(5-Phospho-D-ribosylaminoformimino)-1-(5-phosphoribosyl)-imidazole-4-carboxamide (R04037, EC 3.5.4.19). Catalysed by phosphoribosyl-AMP cyclohydrolase: NMBG2136_0566.
(4) 5-(5-Phospho-D-ribosylaminoformimino)-1-(5-phosphoribosyl)-imidazole-4-carboxamide <=> N-(5'-Phospho-D-1'-ribulosylformimino)-5-amino-1-(5''-phospho-D-ribosyl)-4-imidazolecarboxamide (R04640, EC 5.3.1.16). Catalysed by phosphoribosylformimino-5-aminoimidazole carboxamide ribotide isomerase: hisA (NMBG2136_0568).
(5) N-(5'-Phospho-D-1'-ribulosylformimino)-5-amino-1-(5''-phospho-D-ribosyl)-4-imidazolecarboxamide => D-erythro-1-(Imidazol-4-yl)glycerol 3-phosphate. N-(5'-Phospho-D-1'-ribulosylformimino)-5-amino-1-(5''-phospho-D-ribosyl)-4-imidazolecarboxamide + L-Glutamine <=> D-erythro-1-(Imidazol-4-yl)glycerol 3-phosphate + 1-(5'-Phosphoribosyl)-5-amino-4-imidazolecarboxamide + L-Glutamate (R04558, EC 4.3.2.10). Catalysed by imidazole glycerol-phosphate synthase subunit HisF: NMBG2136_0567; imidazole glycerol-phosphate synthase subunit HisH: hisH (NMBG2136_0569).
(6) D-erythro-1-(Imidazol-4-yl)glycerol 3-phosphate => 3-(Imidazol-4-yl)-2-oxopropyl phosphate. Reaction R03457.
(7) 3-(Imidazol-4-yl)-2-oxopropyl phosphate <=> L-Histidinol phosphate. L-Histidinol phosphate + 2-Oxoglutarate <=> 3-(Imidazol-4-yl)-2-oxopropyl phosphate + L-Glutamate (R03243, EC 2.6.1.9). Catalysed by histidinol-phosphate aminotransferase: hisC (NMBG2136_1454).
(8) L-Histidinol phosphate => L-Histidinol. Reaction R03013.
(9) L-Histidinol => L-Histidinal. Reaction R03012.
(10) L-Histidinal => L-Histidine. Reaction R01163.

Further reactions
  L-Glutamate + L-Cysteine => gamma-L-Glutamyl-L-cysteine. ATP + L-Glutamate + L-Cysteine <=> ADP + Orthophosphate + gamma-L-Glutamyl-L-cysteine (R00894, EC 6.3.2.2). Catalysed by glutamate---cysteine ligase: gshA (NMBG2136_1152).

Modules complete in this genome
  Histidine biosynthesis, PRPP => histidine (M00026)
